Cardiolipin Biosynthesis CL(20:3(11Z,14Z,17Z)/16:1(9Z)/18:0/20:4(5Z,8Z,11Z,14Z)) (SMP0236243)

Organism: Homo sapiens
Category: Metabolite Pathway / Metabolic

Summary
Cardiolipin (CL) is an important component of the inner mitochondrial membrane where it constitutes about 20% of the total lipid composition. It is essential for the optimal function of numerous enzymes that are involved in mitochondrial energy metabolism (Wikipedia). Cardiolipin biosynthesis occurs mainly in the mitochondria, but there also exists an alternative synthesis route for CDP-diacylglycerol that takes place in the endoplasmic reticulum. This second route may supplement this pathway. All membrane-localized enzymes are coloured dark green in the image. First, dihydroxyacetone phosphate (or glycerone phosphate) from glycolysis is used by the cytosolic enzyme glycerol-3-phosphate dehydrogenase [NAD(+)] to synthesize sn-glycerol 3-phosphate. Second, the mitochondrial outer membrane enzyme glycerol-3-phosphate acyltransferase esterifies an acyl-group to the sn-1 position of sn-glycerol 3-phosphate to form 1-acyl-sn-glycerol 3-phosphate (lysophosphatidic acid or LPA). Third, the enzyme 1-acyl-sn-glycerol-3-phosphate acyltransferase converts LPA into phosphatidic acid (PA or 1,2-diacyl-sn-glycerol 3-phosphate) by esterifying an acyl-group to the sn-2 position of the glycerol backbone. PA is then transferred to the inner mitochondrial membrane to continue cardiolipin synthesis. Fourth, magnesium-dependent phosphatidate cytidylyltransferase catalyzes the conversion of PA into CDP-diacylglycerol. Fifth, CDP-diacylglycerol--glycerol-3-phosphate 3-phosphatidyltransferase synthesizes phosphatidylglycerophosphate (PGP). Sixth, phosphatidylglycerophosphatase and protein-tyrosine phosphatase dephosphorylates PGP to form phosphatidylglycerol (PG). Last, cardiolipin synthase catalyzes the synthesis of cardiolipin by transferring a phosphatidyl group from a second CDP-diacylglycerol to PG. It requires a divalent metal cation cofactor.

Proteins
Glycerol-3-phosphate dehydrogenase [NAD(+)], cytoplasmic (GPD1, P21695); 1-Acyl-sn-glycerol-3-phosphate acyltransferase epsilon (AGPAT5, Q9NUQ2); Phosphatidate cytidylyltransferase 2 (CDS2, O95674); CDP-diacylglycerol--glycerol-3-phosphate 3-phosphatidyltransferase, mitochondrial (PGS1, Q32NB8); Phosphatidylglycerophosphatase and protein-tyrosine phosphatase 1 (PTPMT1, Q8WUK0); Cardiolipin synthase (CRLS1, Q9UJA2); Glycerol-3-phosphate acyltransferase

Genes in the diagram
GPAM

Metabolites
CDP-DG(18:0/20:4(5Z,8Z,11Z,14Z)); Coenzyme A; Cytidine monophosphate; Cytidine triphosphate; Dihydroxyacetone phosphate; Eicosatrienoyl-CoA; Glycerol 3-phosphate; Hydrogen Ion; NAD; NADH; Palmitoleyl-CoA; PG(16:0/16:0); Phosphate; Pyrophosphate; Water

Reactions among these elements
1. Dihydroxyacetone phosphate + NADH => Glycerol 3-phosphate + NAD; enzyme: Glycerol-3-phosphate dehydrogenase [NAD(+)], cytoplasmic (GPD1)

References
PMID 16678169, PMID 21173190, PMID 22409430, PMID 16460752, PMID 24549054, PMID 7772607, PMID 14702039, PMID 17974005